One subsystem of Limosilactobacillus_mucosae_MAG_01__testmultiplegenomes.RAST.fbamodel (TheMEMOLab/SalmonMicrobialGenomeAtlas_SMGA), a genome-scale metabolic model of Limosilactobacillus mucosae: 4 reactions and 4 genes.
The model file names no subsystems; reactions are grouped by the subsystem or pathway that their identifiers have in BiGG, VMH, KEGG or MetaCyc, so a group may be only a fragment of its pathway.

reaction | equation | compartment | EC | gene rule | PMID
Lactate NAD plus oxidoreductase | NAD + D-Lactate <-> NADH + Pyruvate + H+ | cytosol_0 | 1.1.1.28 | Limosilactobacillus_mucosae_MAG_01__testmultiplegenomes.RAST.CDS.413 or Limosilactobacillus_mucosae_MAG_01__testmultiplegenomes.RAST.CDS.412 | -
Acetyl-CoA:formate C-acetyltransferase | Pyruvate + CoA -> Acetyl-CoA + Formate | cytosol_0 | 2.3.1.54 | unknown gene | -
Pyruvate:oxygen 2-oxidoreductase (phosphorylating) | O2 + Phosphate + Pyruvate + H+ -> CO2 + H2O2 + Acetylphosphate | cytosol_0 | 1.2.3.3 | Limosilactobacillus_mucosae_MAG_01__testmultiplegenomes.RAST.CDS.503 | -
Acetyl phosphate phosphohydrolase | H2O + Acetylphosphate -> Phosphate + Acetate + H+ | cytosol_0 | 3.6.1.7 | Limosilactobacillus_mucosae_MAG_01__testmultiplegenomes.RAST.CDS.450 | -

Genes: Limosilactobacillus_mucosae_MAG_01__testmultiplegenomes.RAST.CDS.413, Limosilactobacillus_mucosae_MAG_01__testmultiplegenomes.RAST.CDS.412, Limosilactobacillus_mucosae_MAG_01__testmultiplegenomes.RAST.CDS.503, Limosilactobacillus_mucosae_MAG_01__testmultiplegenomes.RAST.CDS.450

Subsystem: Pyruvate metabolism